A KEGG organism pathway
Organism: Pectobacterium colocasium (Prokaryotes > Bacteria > Enterobacteria > Pectobacterium)
The steps and any description are KEGG's general ones. This genome's genes are matched to them by orthology.
Only part of this genome's gene assignments is listed here.

[Reaction sequence 1 (genes listed for only part of it)]
1) Acetyl-CoA + Oxaloacetate <=> Citrate. Citrate + CoA <=> Acetyl-CoA + H2O + Oxaloacetate (R00351, EC 2.3.3.1). Catalysed by citrate synthase: PJ912_10665.
2) Citrate <=> cis-Aconitate. Citrate <=> cis-Aconitate + H2O (R01325, EC 4.2.1.3). Catalysed by aconitate hydratase A / 2-methylisocitrate dehydratase: PJ912_01840.
3) cis-Aconitate <=> Isocitrate. Isocitrate <=> cis-Aconitate + H2O (R01900, EC 4.2.1.3). Catalysed by aconitate hydratase A / 2-methylisocitrate dehydratase: PJ912_01840.
4) Isocitrate <=> Glyoxylate. Isocitrate <=> Succinate + Glyoxylate (R00479, EC 4.1.3.1). Catalysed by isocitrate/methylisocitrate lyase: aceA (PJ912_09845).
5) Acetyl-CoA + Glyoxylate => (S)-Malate. Reaction R00472 or R00473 then R10612.
6) (S)-Malate <=> Oxaloacetate. Reaction R00342.

[Reaction sequence 2 (genes listed for only part of it)]
1) Chorismate <=> Prephenate (R01715, EC 5.4.99.5). Catalysed by chorismate mutase: PJ912_21475.
2) Prephenate <=> Phenylpyruvate. Reaction R01373.
3) Phenylpyruvate <=> L-Phenylalanine. L-Phenylalanine + 2-Oxoglutarate <=> Phenylpyruvate + L-Glutamate (R00694, EC 2.6.1.1, 2.6.1.57, 2.6.1.9). Catalysed by aspartate aminotransferase: PJ912_24240; histidinol-phosphate aminotransferase: PJ912_25655; aromatic-amino-acid transaminase: PJ912_07905.

[Further reactions]
* Isopentenyl diphosphate <=> Dimethylallyl diphosphate (R01123, EC 5.3.3.2). Catalysed by isopentenyl-diphosphate Delta-isomerase: idi (PJ912_23080).
* Chorismate <=> Isochorismate (R01717, EC 5.4.4.2). Catalysed by isochorismate synthase: PJ912_15750.
* (1R,6R)-6-Hydroxy-2-succinylcyclohexa-2,4-diene-1-carboxylate <=> 2-Succinylbenzoate. 2-Succinylbenzoate + H2O <=> (1R,6R)-6-Hydroxy-2-succinylcyclohexa-2,4-diene-1-carboxylate (R04031, EC 4.2.1.113). Catalysed by o-succinylbenzoate synthase: PJ912_00945.
* 1,4-Dihydroxy-2-naphthoyl-CoA <=> 1,4-Dihydroxy-2-naphthoate. 1,4-Dihydroxy-2-naphthoyl-CoA + H2O <=> 1,4-Dihydroxy-2-naphthoate + CoA (R07262, EC 3.1.2.28). Catalysed by 1,4-dihydroxy-2-naphthoyl-CoA hydrolase: menI (PJ912_02330).
* Pyruvate <=> (S)-2-Acetolactate. (S)-2-Acetolactate + CO2 <=> 2 Pyruvate (R00226, EC 2.2.1.6). Catalysed by acetolactate synthase I/III small subunit: ilvN (PJ912_08495), ilvN (PJ912_08600); acetolactate synthase II small subunit: ilvM (PJ912_11315).
* (S)-2-Acetolactate <=> 3-Hydroxy-3-methyl-2-oxobutanoic acid (R05071, EC 1.1.1.86). Catalysed by ketol-acid reductoisomerase: ilvC (PJ912_11275).
* 3-Hydroxy-3-methyl-2-oxobutanoic acid <=> (R)-2,3-Dihydroxy-3-methylbutanoate. (R)-2,3-Dihydroxy-3-methylbutanoate + NADP+ <=> 3-Hydroxy-3-methyl-2-oxobutanoic acid + NADPH + H+ (R04440, EC 1.1.1.86). Catalysed by ketol-acid reductoisomerase: ilvC.
* 2-Oxobutanoate <=> (S)-2-Aceto-2-hydroxybutanoate. Pyruvate + 2-Oxobutanoate <=> (S)-2-Aceto-2-hydroxybutanoate + CO2 (R08648, EC 2.2.1.6). Catalysed by acetolactate synthase I/III small subunit: ilvN; acetolactate synthase II small subunit: ilvM.
* (S)-2-Aceto-2-hydroxybutanoate <=> (R)-3-Hydroxy-3-methyl-2-oxopentanoate (R05069, EC 1.1.1.86). Catalysed by ketol-acid reductoisomerase: ilvC.
* (R)-3-Hydroxy-3-methyl-2-oxopentanoate <=> (R)-2,3-Dihydroxy-3-methylpentanoate. (R)-2,3-Dihydroxy-3-methylpentanoate + NADP+ <=> (R)-3-Hydroxy-3-methyl-2-oxopentanoate + NADPH + H+ (R05068, EC 1.1.1.86). Catalysed by ketol-acid reductoisomerase: ilvC.
* 1-(5-Phospho-D-ribosyl)-ATP <=> Phosphoribosyl-AMP. 1-(5-Phospho-D-ribosyl)-ATP + H2O <=> Phosphoribosyl-AMP + Diphosphate (R04035, EC 3.6.1.31). Catalysed by phosphoribosyl-AMP cyclohydrolase / phosphoribosyl-ATP pyrophosphohydrolase: hisIE (PJ912_23965).
* Phosphoribosyl-AMP <=> 5-(5-Phospho-D-ribosylaminoformimino)-1-(5-phosphoribosyl)-imidazole-4-carboxamide. Phosphoribosyl-AMP + H2O <=> 5-(5-Phospho-D-ribosylaminoformimino)-1-(5-phosphoribosyl)-imidazole-4-carboxamide (R04037, EC 3.5.4.19). Catalysed by phosphoribosyl-AMP cyclohydrolase / phosphoribosyl-ATP pyrophosphohydrolase: hisIE.
* N-(5'-Phospho-D-1'-ribulosylformimino)-5-amino-1-(5''-phospho-D-ribosyl)-4-imidazolecarboxamide <=> D-erythro-1-(Imidazol-4-yl)glycerol 3-phosphate. N-(5'-Phospho-D-1'-ribulosylformimino)-5-amino-1-(5''-phospho-D-ribosyl)-4-imidazolecarboxamide + L-Glutamine <=> D-erythro-1-(Imidazol-4-yl)glycerol 3-phosphate + 1-(5'-Phosphoribosyl)-5-amino-4-imidazolecarboxamide + L-Glutamate (R04558, EC 4.3.2.10). Catalysed by imidazole glycerol-phosphate synthase subunit HisF: hisF (PJ912_23970).
* 3-(Imidazol-4-yl)-2-oxopropyl phosphate <=> L-Histidinol phosphate. L-Histidinol phosphate + 2-Oxoglutarate <=> 3-(Imidazol-4-yl)-2-oxopropyl phosphate + L-Glutamate (R03243, EC 2.6.1.9). Catalysed by histidinol-phosphate aminotransferase: PJ912_25655.
* L-Histidinol <=> L-Histidinal. L-Histidinol + NAD+ <=> L-Histidinal + NADH + H+ (R03012, EC 1.1.1.23). Catalysed by histidinol dehydrogenase: hisD (PJ912_23995).
* L-Histidinal <=> L-Histidine. L-Histidinal + H2O + NAD+ <=> L-Histidine + NADH + H+ (R01163, EC 1.1.1.23). Catalysed by histidinol dehydrogenase: hisD.
* L-Glutamyl-tRNA(Glu) <=> (S)-4-Amino-5-oxopentanoate. L-Glutamyl-tRNA(Glu) + NADPH + H+ <=> (S)-4-Amino-5-oxopentanoate + tRNA(Glu) + NADP+ (R04109, EC 1.2.1.70). Catalysed by glutamyl-tRNA reductase: hemA (PJ912_00045).
* Uroporphyrinogen III <=> Coproporphyrinogen III. Uroporphyrinogen III <=> Coproporphyrinogen III + 4 CO2 (R03197, EC 4.1.1.37). Catalysed by uroporphyrinogen decarboxylase: hemE (PJ912_14290).
* Coproporphyrinogen III <=> Protoporphyrinogen IX. Coproporphyrinogen III + 2 S-Adenosyl-L-methionine <=> Protoporphyrinogen IX + 2 CO2 + 2 L-Methionine + 2 5'-Deoxyadenosine (R06895, EC 1.3.98.3). Catalysed by oxygen-independent coproporphyrinogen III oxidase: hemN (PJ912_12960).
* 2-Phosphoglycolate <=> Glycolate. 2-Phosphoglycolate + H2O <=> Glycolate + Orthophosphate (R01334, EC 3.1.3.18). Catalysed by phosphoglycolate phosphatase: PJ912_00960, PJ912_10435.
* Hydrogen peroxide <=> Oxygen. 2 Hydrogen peroxide <=> Oxygen + 2 H2O (R00009, EC 1.11.1.6). Catalysed by catalase: PJ912_20265.
* Glycine <=> L-Serine. 5,10-Methylenetetrahydrofolate + Glycine + H2O <=> Tetrahydrofolate + L-Serine (R00945, EC 2.1.2.1). Catalysed by glycine hydroxymethyltransferase: glyA (PJ912_10160).
* Hydroxypyruvate <=> D-Glycerate. D-Glycerate + NAD+ <=> Hydroxypyruvate + NADH + H+ (R01388, EC 1.1.1.29, 1.1.1.81). Catalysed by glycerate dehydrogenase: PJ912_23535; glyoxylate/hydroxypyruvate/2-ketogluconate reductase: ghrB (PJ912_13355).
* Hydroxypyruvate <=> D-Glycerate. D-Glycerate + NADP+ <=> Hydroxypyruvate + NADPH + H+ (R01392, EC 1.1.1.79, 1.1.1.81). Catalysed by glyoxylate/hydroxypyruvate/2-ketogluconate reductase: ghrB.
* Glycine <=> Ammonia. Glycine + Tetrahydrofolate + NAD+ <=> 5,10-Methylenetetrahydrofolate + Ammonia + CO2 + NADH + H+ (R01221, EC 1.4.1.27). Catalysed by dihydrolipoyl dehydrogenase: lpdA (PJ912_08300); glycine cleavage system H protein: gcvH (PJ912_17495).
* GTP <=> 2,5-Diamino-6-(5-phospho-D-ribosylamino)pyrimidin-4(3H)-one. GTP + 4 H2O <=> Formate + 2,5-Diamino-6-(5-phospho-D-ribosylamino)pyrimidin-4(3H)-one + 2 Orthophosphate (R00425, EC 3.5.4.25). Catalysed by GTP cyclohydrolase II: ribA (PJ912_01820).
* D-Ribulose 5-phosphate <=> L-3,4-Dihydroxybutan-2-one 4-phosphate. D-Ribulose 5-phosphate <=> L-3,4-Dihydroxybutan-2-one 4-phosphate + Formate (R07281, EC 4.1.99.12). Catalysed by 3,4-dihydroxy 2-butanone 4-phosphate synthase: ribB (PJ912_18445).
* 5-Amino-6-(1-D-ribitylamino)uracil + L-3,4-Dihydroxybutan-2-one 4-phosphate <=> 6,7-Dimethyl-8-(D-ribityl)lumazine. 5-Amino-6-(1-D-ribitylamino)uracil + L-3,4-Dihydroxybutan-2-one 4-phosphate <=> 6,7-Dimethyl-8-(D-ribityl)lumazine + 2 H2O + Orthophosphate (R04457, EC 2.5.1.78). Catalysed by 6,7-dimethyl-8-ribityllumazine synthase: ribE (PJ912_19820).
* Demethylmenaquinol <=> Menaquinol. Demethylmenaquinol + S-Adenosyl-L-methionine <=> Menaquinol + S-Adenosyl-L-homocysteine (R09736, EC 2.1.1.163). Catalysed by demethylmenaquinone methyltransferase / 2-methoxy-6-polyprenyl-1,4-benzoquinol methylase: ubiE (PJ912_14005).
* 2-Methoxy-6-all-trans-polyprenyl-1,4-benzoquinol <=> 5-Methoxy-2-methyl-3-(all-trans-polyprenyl)benzene-1,4-diol. S-Adenosyl-L-methionine + 2-Methoxy-6-all-trans-polyprenyl-1,4-benzoquinol <=> S-Adenosyl-L-homocysteine + 5-Methoxy-2-methyl-3-(all-trans-polyprenyl)benzene-1,4-diol (R09737, EC 2.1.1.201). Catalysed by demethylmenaquinone methyltransferase / 2-methoxy-6-polyprenyl-1,4-benzoquinol methylase: ubiE.
* D-Mannose 6-phosphate <=> D-Mannose 1-phosphate (R01818, EC 5.4.2.8). Catalysed by phosphomannomutase: cpsG (PJ912_21390).
* D-Glyceraldehyde 3-phosphate + Pyruvate <=> 1-Deoxy-D-xylulose 5-phosphate. Pyruvate + D-Glyceraldehyde 3-phosphate <=> 1-Deoxy-D-xylulose 5-phosphate + CO2 (R05636, EC 2.2.1.7). Catalysed by 1-deoxy-D-xylulose-5-phosphate synthase: dxs (PJ912_19840).
* 2-Phospho-4-(cytidine 5'-diphospho)-2-C-methyl-D-erythritol <=> 2-C-Methyl-D-erythritol 2,4-cyclodiphosphate. 2-Phospho-4-(cytidine 5'-diphospho)-2-C-methyl-D-erythritol <=> 2-C-Methyl-D-erythritol 2,4-cyclodiphosphate + CMP (R05637, EC 4.6.1.12). Catalysed by 2-C-methyl-D-erythritol 2,4-cyclodiphosphate synthase: ispF (PJ912_07100).
* Uroporphyrinogen III <=> Precorrin 2. 2 S-Adenosyl-L-methionine + Uroporphyrinogen III <=> 2 S-Adenosyl-L-homocysteine + Precorrin 2 (R03194, EC 2.1.1.107). Catalysed by uroporphyrin-III C-methyltransferase: cobA (PJ912_03785).
* Anthraniloyl-CoA <=> 2-Methylquinolin-4-ol. Anthraniloyl-CoA + 2 Malonyl-CoA <=> 2-Methylquinolin-4-ol + 3 CO2 + 3 CoA (R12049, EC 2.3.1.-). Catalysed by acyl carrier protein: acpP (PJ912_02590).
* Indoleglycerol phosphate <=> Indole. Indoleglycerol phosphate <=> Indole + D-Glyceraldehyde 3-phosphate (R02340, EC 4.2.1.20). Catalysed by tryptophan synthase alpha chain: trpA (PJ912_25395); tryptophan synthase beta chain: trpB (PJ912_25400).
* L-Aspartate 4-semialdehyde <=> (2S,4S)-4-Hydroxy-2,3,4,5-tetrahydrodipicolinate. L-Aspartate 4-semialdehyde + Pyruvate <=> (2S,4S)-4-Hydroxy-2,3,4,5-tetrahydrodipicolinate + H2O (R10147, EC 4.3.3.7). Catalysed by 4-hydroxy-tetrahydrodipicolinate synthase: PJ912_08160, PJ912_19125.
* (2S,4S)-4-Hydroxy-2,3,4,5-tetrahydrodipicolinate <=> 2,3,4,5-Tetrahydrodipicolinate. 2,3,4,5-Tetrahydrodipicolinate + NAD+ + H2O <=> (2S,4S)-4-Hydroxy-2,3,4,5-tetrahydrodipicolinate + NADH + H+ (R04198, EC 1.17.1.8). Catalysed by 4-hydroxy-tetrahydrodipicolinate reductase: dapB (PJ912_08715).
* (2S,4S)-4-Hydroxy-2,3,4,5-tetrahydrodipicolinate <=> 2,3,4,5-Tetrahydrodipicolinate. 2,3,4,5-Tetrahydrodipicolinate + NADP+ + H2O <=> (2S,4S)-4-Hydroxy-2,3,4,5-tetrahydrodipicolinate + NADPH + H+ (R04199, EC 1.17.1.8). Catalysed by 4-hydroxy-tetrahydrodipicolinate reductase: dapB.
* meso-2,6-Diaminoheptanedioate <=> L-Lysine. meso-2,6-Diaminoheptanedioate <=> L-Lysine + CO2 (R00451, EC 4.1.1.20). Catalysed by diaminopimelate decarboxylase: lysA (PJ912_07805).
* Phosphoenolpyruvate + D-Erythrose 4-phosphate <=> 2-Dehydro-3-deoxy-D-arabino-heptonate 7-phosphate. Phosphoenolpyruvate + D-Erythrose 4-phosphate + H2O <=> 2-Dehydro-3-deoxy-D-arabino-heptonate 7-phosphate + Orthophosphate (R01826, EC 2.5.1.54). Catalysed by 3-deoxy-7-phosphoheptulonate synthase: PJ912_06070.
* 3-Dehydroquinate <=> 3-Dehydroshikimate. 3-Dehydroquinate <=> 3-Dehydroshikimate + H2O (R03084, EC 4.2.1.10). Catalysed by 3-dehydroquinate dehydratase II: aroQ (PJ912_14510).
* Shikimate <=> Shikimate 3-phosphate. ATP + Shikimate <=> ADP + Shikimate 3-phosphate (R02412, EC 2.7.1.71). Catalysed by shikimate kinase: aroK (PJ912_10460), aroL (PJ912_19675).
* 3-Phosphonopyruvate <=> Phosphonoacetaldehyde. 3-Phosphonopyruvate <=> Phosphonoacetaldehyde + CO2 (R04053, EC 4.1.1.82). Catalysed by phosphonopyruvate decarboxylase: aepY (PJ912_15830).
* ADP-glucose <=> Amylose. ADP-glucose + Amylose <=> ADP + Amylose (R02421, EC 2.4.1.21). Catalysed by starch synthase: glgA (PJ912_10815).
* Amylose <=> Starch (R02110, EC 2.4.1.18). Catalysed by 1,4-alpha-glucan branching enzyme: glgB (PJ912_10830).
* Carbamoyl phosphate <=> L-Citrulline. Carbamoyl phosphate + L-Ornithine <=> Orthophosphate + L-Citrulline (R01398, EC 2.1.3.3). Catalysed by ornithine carbamoyltransferase: argF (PJ912_15125).
* Chorismate <=> Anthranilate. Chorismate + Ammonia <=> Anthranilate + Pyruvate + H2O (R00985, EC 4.1.3.27). Catalysed by anthranilate synthase component II: PJ912_25420.
* Chorismate <=> Anthranilate. Chorismate + L-Glutamine <=> Anthranilate + Pyruvate + L-Glutamate (R00986, EC 4.1.3.27). Catalysed by anthranilate synthase component II: PJ912_25420.
* Indoleglycerol phosphate <=> L-Tryptophan. L-Serine + Indoleglycerol phosphate <=> L-Tryptophan + D-Glyceraldehyde 3-phosphate + H2O (R02722, EC 4.2.1.20). Catalysed by tryptophan synthase alpha chain: trpA; tryptophan synthase beta chain: trpB.
* 2-Dehydropantoate <=> (R)-Pantoate. (R)-Pantoate + NADP+ <=> 2-Dehydropantoate + NADPH + H+ (R02472, EC 1.1.1.169). Catalysed by 2-dehydropantoate 2-reductase: panE (PJ912_19870).
* D-Glucose 1-phosphate <=> dTDP-glucose. dTTP + D-Glucose 1-phosphate <=> Diphosphate + dTDP-glucose (R02328, EC 2.7.7.24). Catalysed by glucose-1-phosphate thymidylyltransferase: rfbA (PJ912_21410).
* dTDP-4-dehydro-beta-L-rhamnose <=> dTDP-L-rhamnose. dTDP-L-rhamnose + NADP+ <=> dTDP-4-dehydro-beta-L-rhamnose + NADPH + H+ (R02777, EC 1.1.1.133). Catalysed by dTDP-4-dehydrorhamnose reductase: rfbD (PJ912_21400).
* Prephenate <=> L-Arogenate. Oxaloacetate + L-Arogenate <=> L-Aspartate + Prephenate (R01731, EC 2.6.1.57). Catalysed by aromatic-amino-acid transaminase: PJ912_07905.
* alpha-Isopropylmalate <=> 2-Isopropylmaleate. alpha-Isopropylmalate <=> 2-Isopropylmaleate + H2O (R03968, EC 4.2.1.33). Catalysed by 3-isopropylmalate/(R)-2-methylmalate dehydratase small subunit: leuD (PJ912_08525).
* (2R,3S)-3-Isopropylmalate <=> 2-Isopropylmaleate. (2R,3S)-3-Isopropylmalate <=> 2-Isopropylmaleate + H2O (R04001, EC 4.2.1.33). Catalysed by 3-isopropylmalate/(R)-2-methylmalate dehydratase small subunit: leuD.
* O-Acetyl-L-serine + Hydrogen sulfide <=> L-Cysteine. O-Acetyl-L-serine + Hydrogen sulfide <=> L-Cysteine + Acetate (R00897, EC 2.5.1.47). Catalysed by cysteine synthase: cysK (PJ912_18420).
* Acetyl-CoA <=> Malonyl-CoA. ATP + Acetyl-CoA + HCO3- <=> ADP + Orthophosphate + Malonyl-CoA (R00742, EC 6.4.1.2). Catalysed by acetyl-CoA carboxylase carboxyl transferase subunit beta: accD (PJ912_04140); acetyl-CoA carboxylase biotin carboxyl carrier protein: accB (PJ912_14505).
* Malonyl-CoA <=> Dodecanoyl-[acyl-carrier protein]. Malonyl-CoA + Acetyl-CoA <=> Dodecanoyl-[acyl-carrier protein] (R11671). Catalysed by 3-oxoacyl-[acyl-carrier protein] reductase: fabG (PJ912_02595).
* L-Aspartate <=> Oxaloacetate. L-Aspartate + 2-Oxoglutarate <=> Oxaloacetate + L-Glutamate (R00355, EC 2.6.1.1). Catalysed by aspartate aminotransferase: PJ912_24240.
* Oxaloacetate <=> Phosphoenolpyruvate. ATP + Oxaloacetate <=> ADP + Phosphoenolpyruvate + CO2 (R00341, EC 4.1.1.49). Catalysed by phosphoenolpyruvate carboxykinase (ATP): pckA (PJ912_10540).
* Pyruvate <=> Acetyl-CoA. Pyruvate + CoA + NAD+ <=> Acetyl-CoA + CO2 + NADH + H+ (R00209, EC 1.2.1.104). Catalysed by dihydrolipoyl dehydrogenase: lpdA.
* L-Tyrosine <=> 3-(4-Hydroxyphenyl)pyruvate. L-Tyrosine + 2-Oxoglutarate <=> 3-(4-Hydroxyphenyl)pyruvate + L-Glutamate (R00734, EC 2.6.1.1, 2.6.1.57, 2.6.1.9). Catalysed by aspartate aminotransferase: PJ912_24240; histidinol-phosphate aminotransferase: PJ912_25655; aromatic-amino-acid transaminase: PJ912_07905.
* 2,3-Dihydroxybenzoate <=> Enterochelin. 6 ATP + 3 2,3-Dihydroxybenzoate + 3 L-Serine <=> Enterochelin + 6 AMP + 6 Diphosphate (R07644, EC 6.3.2.14). Catalysed by enterobactin synthetase component D / holo-[acyl-carrier protein] synthase: PJ912_15715.
* (S)-2-Acetolactate <=> (R)-Acetoin. (S)-2-Acetolactate <=> (R)-Acetoin + CO2 (R02948, EC 4.1.1.5). Catalysed by acetolactate decarboxylase: budA (PJ912_17475).
* L-Valine <=> 3-Methyl-2-oxobutanoic acid. L-Valine + Pyruvate <=> 3-Methyl-2-oxobutanoic acid + L-Alanine (R01215, EC 2.6.1.66). Catalysed by valine--pyruvate aminotransferase: PJ912_12140.
* 2-Oxoglutarate <=> Succinyl-CoA. 2-Oxoglutarate + CoA + NAD+ <=> Succinyl-CoA + CO2 + NADH + H+ (R08549, EC 1.2.1.105). Catalysed by dihydrolipoyl dehydrogenase: lpdA.
* N-Acetyl-L-glutamate <=> N-Acetyl-L-glutamate 5-phosphate. ATP + N-Acetyl-L-glutamate <=> ADP + N-Acetyl-L-glutamate 5-phosphate (R02649, EC 2.7.2.8). Catalysed by acetylglutamate kinase: argB (PJ912_13990).
* L-Glutamate + L-Aspartate 4-semialdehyde <=> 2-Oxoglutarate + L-2,4-Diaminobutanoate (R06977, EC 2.6.1.76). Catalysed by diaminobutyrate-2-oxoglutarate transaminase: PJ912_25695.
* Uroporphyrinogen I <=> Coproporphyrinogen I. Uroporphyrinogen I <=> Coproporphyrinogen I + 4 CO2 (R04972, EC 4.1.1.37). Catalysed by uroporphyrinogen decarboxylase: hemE.
* Heme <=> Heme O. Heme + H2O + trans,trans-Farnesyl diphosphate <=> Heme O + Diphosphate (R07411, EC 2.5.1.141). Catalysed by heme o synthase: cyoE (PJ912_19885).
* L-Serine <=> Pyruvate. L-Serine <=> Pyruvate + Ammonia (R00220, EC 4.3.1.17). Catalysed by L-serine dehydratase: sdaA (PJ912_25005).
* L-Cystathionine <=> L-Homocysteine. L-Cystathionine + H2O <=> L-Homocysteine + Ammonia + Pyruvate (R01286, EC 4.4.1.13). Catalysed by cysteine-S-conjugate beta-lyase: metC (PJ912_14995).
* L-Proline <=> (S)-1-Pyrroline-5-carboxylate. L-Proline + NAD+ <=> (S)-1-Pyrroline-5-carboxylate + NADH + H+ (R01248, EC 1.5.1.2). Catalysed by pyrroline-5-carboxylate reductase: proC (PJ912_07655).
* L-Proline <=> (S)-1-Pyrroline-5-carboxylate. L-Proline + NADP+ <=> (S)-1-Pyrroline-5-carboxylate + NADPH + H+ (R01251, EC 1.5.1.2). Catalysed by pyrroline-5-carboxylate reductase: proC.
* ADP <=> ATP. ATP + NDP <=> ADP + Nucleoside triphosphate (R00331, EC 2.7.4.6). Catalysed by nucleoside-diphosphate kinase: ndk (PJ912_05280).
* L-Glutamate 5-semialdehyde <=> L-Glutamyl 5-phosphate. L-Glutamate 5-semialdehyde + Orthophosphate + NADP+ <=> L-Glutamyl 5-phosphate + NADPH + H+ (R03313, EC 1.2.1.41). Catalysed by glutamate-5-semialdehyde dehydrogenase: proA (PJ912_06695).
* sn-Glycerol 3-phosphate <=> Glycerone phosphate. sn-Glycerol 3-phosphate + FAD <=> Glycerone phosphate + FADH2 (R00848, EC 1.1.5.3). Catalysed by glycerol-3-phosphate dehydrogenase subunit B: glpB (PJ912_10895); glycerol-3-phosphate dehydrogenase subunit C: glpC (PJ912_10890).
* 2-Polyprenyl-6-methoxy-1,4-benzoquinone <=> 2-Polyprenyl-3-methyl-6-methoxy-1,4-benzoquinone. 2-Polyprenyl-6-methoxy-1,4-benzoquinone + S-Adenosyl-L-methionine <=> 2-Polyprenyl-3-methyl-6-methoxy-1,4-benzoquinone + S-Adenosyl-L-homocysteine (R08774). Catalysed by demethylmenaquinone methyltransferase / 2-methoxy-6-polyprenyl-1,4-benzoquinol methylase: ubiE.
* D-Fructose 1,6-bisphosphate <=> Glycerone phosphate + D-Glyceraldehyde 3-phosphate (R01068, EC 4.1.2.13). Catalysed by fructose-bisphosphate aldolase, class II: PJ912_14910.
* D-Glyceraldehyde 3-phosphate <=> Glycerone phosphate (R01015, EC 5.3.1.1). Catalysed by triosephosphate isomerase (TIM): tpiA (PJ912_11600).
* D-Glyceraldehyde 3-phosphate + D-Fructose 6-phosphate <=> D-Erythrose 4-phosphate + D-Xylulose 5-phosphate. D-Fructose 6-phosphate + D-Glyceraldehyde 3-phosphate <=> D-Erythrose 4-phosphate + D-Xylulose 5-phosphate (R01067, EC 2.2.1.1). Catalysed by transketolase: PJ912_01785, tkt (PJ912_08925).
* D-Glyceraldehyde 3-phosphate + Sedoheptulose 7-phosphate <=> D-Xylulose 5-phosphate + D-Ribose 5-phosphate. Sedoheptulose 7-phosphate + D-Glyceraldehyde 3-phosphate <=> D-Ribose 5-phosphate + D-Xylulose 5-phosphate (R01641, EC 2.2.1.1). Catalysed by transketolase: PJ912_01785, tkt.
* D-Ribose 5-phosphate <=> D-Ribulose 5-phosphate (R01056, EC 5.3.1.6). Catalysed by ribose 5-phosphate isomerase B: PJ912_18235.
* 2-Oxoadipate <=> Glutaryl-CoA. 2-Oxoadipate + CoA + NAD+ <=> Glutaryl-CoA + CO2 + NADH + H+ (R01933, EC 1.2.1.-). Catalysed by dihydrolipoyl dehydrogenase: lpdA.
* Indole <=> L-Tryptophan. L-Serine + Indole <=> L-Tryptophan + H2O (R00674, EC 4.2.1.20). Catalysed by tryptophan synthase alpha chain: trpA; tryptophan synthase beta chain: trpB.
* Urea <=> Urea-1-carboxylate. ATP + Urea + HCO3- <=> ADP + Orthophosphate + Urea-1-carboxylate (R00774, EC 6.3.4.6). Catalysed by urea/guanidine carboxylase: PJ912_00550.
* L-Arginine <=> Agmatine. L-Arginine <=> Agmatine + CO2 (R00566, EC 4.1.1.19). Catalysed by arginine decarboxylase: speA (PJ912_08940).
* D-Glucose 1-phosphate <=> alpha-D-Glucose 6-phosphate (R00959, EC 5.4.2.2). Catalysed by phosphoglucomutase: pgm (PJ912_20855).
* alpha-D-Glucose 6-phosphate <=> beta-D-Glucose 6-phosphate (R02739, EC 5.1.3.15). Catalysed by glucose-6-phosphate 1-epimerase: PJ912_25190.
* D-Glucose 1-phosphate <=> D-Glucose 6-phosphate (R08639, EC 5.4.2.2). Catalysed by phosphoglucomutase: pgm.
* myo-Inositol <=> 2,4,6/3,5-Pentahydroxycyclohexanone. myo-Inositol + NAD+ <=> 2,4,6/3,5-Pentahydroxycyclohexanone + NADH + H+ (R01183, EC 1.1.1.18). Catalysed by myo-inositol 2-dehydrogenase / D-chiro-inositol 1-dehydrogenase: iolG (PJ912_21600).
* Succinate <=> Fumarate. Quinone + Succinate <=> Hydroquinone + Fumarate (R02164, EC 1.3.5.1). Catalysed by succinate dehydrogenase iron-sulfur subunit: PJ912_20980; succinate dehydrogenase membrane anchor subunit: sdhD (PJ912_20970); succinate dehydrogenase iron-sulfur subunit: PJ912_09755; succinate dehydrogenase subunit C: frdC (PJ912_09760); succinate dehydrogenase subunit D: frdD (PJ912_09765).
* Penicillin <=> 6-Aminopenicillanate. Penicillin + H2O <=> Carboxylate + 6-Aminopenicillanate (R02170, EC 3.5.1.11). Catalysed by penicillin G amidase: PJ912_15945.
* Aminofructose 6-phosphate <=> Iminoerythrose 4-phosphate. Aminofructose 6-phosphate + D-Ribose 5-phosphate <=> Iminoerythrose 4-phosphate + Sedoheptulose 7-phosphate (R06590, EC 2.2.1.1). Catalysed by transketolase: PJ912_01785, tkt.
* Xanthosine 5'-phosphate <=> Xanthine. Xanthosine 5'-phosphate + Diphosphate <=> Xanthine + 5-Phospho-alpha-D-ribose 1-diphosphate (R02142, EC 2.4.2.22). Catalysed by xanthine phosphoribosyltransferase: gpt (PJ912_06755).
* Xanthosine <=> Xanthine. Xanthosine + Orthophosphate <=> Xanthine + alpha-D-Ribose 1-phosphate (R02297, EC 2.4.2.1). Catalysed by purine/pyrimidine-nucleoside phosphorylase: ppnP (PJ912_19680).
* L-Asparagine <=> L-Aspartate. ATP + L-Aspartate + Ammonia <=> AMP + Diphosphate + L-Asparagine (R00483, EC 6.3.1.1). Catalysed by aspartate--ammonia ligase: asnA (PJ912_12835).
* L-Asparagine <=> L-Aspartate. L-Asparagine + H2O <=> L-Aspartate + Ammonia (R00485, EC 3.5.1.1). Catalysed by L-asparaginase: PJ912_19670.
* N-Acetylornithine <=> L-Ornithine. N-Acetylornithine + H2O <=> Acetate + L-Ornithine (R00669, EC 3.5.1.16). Catalysed by acetylornithine deacetylase: argE (PJ912_13980).
* Ethanol <=> Acetaldehyde. Ethanol + NADP+ <=> Acetaldehyde + NADPH + H+ (R00746, EC 1.1.1.2). Catalysed by alcohol dehydrogenase (NADP+): PJ912_09190.
* Apo-[acyl-carrier protein] <=> Acyl-carrier protein. CoA + Apo-[acyl-carrier protein] <=> Adenosine 3',5'-bisphosphate + Acyl-carrier protein (R01625, EC 2.7.8.7). Catalysed by holo-[acyl-carrier protein] synthase: acpS (PJ912_05590); enterobactin synthetase component D / holo-[acyl-carrier protein] synthase: PJ912_15715.
* 5'-Phosphoribosylglycinamide <=> 5'-Phosphoribosyl-N-formylglycinamide. 10-Formyltetrahydrofolate + 5'-Phosphoribosylglycinamide <=> Tetrahydrofolate + 5'-Phosphoribosyl-N-formylglycinamide (R04325, EC 2.1.2.2). Catalysed by phosphoribosylglycinamide formyltransferase 1: purN (PJ912_20330).
* Aminoimidazole ribotide <=> 5-Carboxyamino-1-(5-phospho-D-ribosyl)imidazole. ATP + Aminoimidazole ribotide + HCO3- <=> ADP + Orthophosphate + 5-Carboxyamino-1-(5-phospho-D-ribosyl)imidazole (R07404, EC 6.3.4.18). Catalysed by 5-(carboxyamino)imidazole ribonucleotide synthase: purK (PJ912_04830).
* 2-Octaprenyl-6-methoxy-1,4-benzoquinone <=> 2-Octaprenyl-3-methyl-6-methoxy-1,4-benzoquinone. 2-Octaprenyl-6-methoxy-1,4-benzoquinone + S-Adenosyl-L-methionine <=> 2-Octaprenyl-3-methyl-6-methoxy-1,4-benzoquinone + S-Adenosyl-L-homocysteine (R04990). Catalysed by demethylmenaquinone methyltransferase / 2-methoxy-6-polyprenyl-1,4-benzoquinol methylase: ubiE.
* UDP-glucose <=> D-Glucose 1-phosphate. UTP + D-Glucose 1-phosphate <=> Diphosphate + UDP-glucose (R00289, EC 2.7.7.9). Catalysed by UTP--glucose-1-phosphate uridylyltransferase: galU (PJ912_25285).
* Enzyme N6-(dihydrolipoyl)lysine + NAD+ <=> Enzyme N6-(lipoyl)lysine + NADH + H+ (R07618, EC 1.8.1.4). Catalysed by dihydrolipoyl dehydrogenase: lpdA.

[Other genes on the map]
* glpE (PJ912_10800): thiosulfate sulfurtransferase GlpE [K02439; EC 2.8.1.1]
* aguB (PJ912_11620): N-carbamoylputrescine amidase [K12251; EC 3.5.1.53]
* PJ912_04665: TauD/TfdA family dioxygenase [K22874; EC 1.14.20.9, 1.14.20.10]
* ubiT (PJ912_17315): 2-(all-trans-polyprenyl)phenol 6-hydroxylase (prephenate) accessory factor UbiT [K24843]

This pathway is Biosynthesis of secondary metabolites - Pectobacterium colocasium.
KEGG pathway pcoa01110
Class: Pathway map

[Related pathways]
* Glycolysis / Gluconeogenesis; Citrate cycle (TCA cycle); Pentose phosphate pathway; Ubiquinone and other terpenoid-quinone biosynthesis; Arginine biosynthesis; Purine metabolism; Alanine, aspartate and glutamate metabolism; Glycine, serine and threonine metabolism; Monobactam biosynthesis; Cysteine and methionine metabolism; Valine, leucine and isoleucine degradation; Valine, leucine and isoleucine biosynthesis; Lysine biosynthesis; Histidine metabolism; Tryptophan metabolism; Phenylalanine, tyrosine and tryptophan biosynthesis; Novobiocin biosynthesis; Phosphonate and phosphinate metabolism; Cyanoamino acid metabolism; Starch and sucrose metabolism; Streptomycin biosynthesis; Polyketide sugar unit biosynthesis; Glycerophospholipid metabolism; Glyoxylate and dicarboxylate metabolism; Butanoate metabolism; Riboflavin metabolism; Pantothenate and CoA biosynthesis; Porphyrin metabolism; Terpenoid backbone biosynthesis; Biosynthesis of various antibiotics; Biosynthesis of siderophore group nonribosomal peptides
